filtered-Reactions.tbl (DriesClose/Validation-PaRMMoSaHN): PWY-8404
Organism: an organism or community that the file does not name
22 reactions and 10 genes.

- 2-Phospho-D-glycerate ⇌ H2O + Phosphoenolpyruvate in the cytosol. 2-phospho-D-glycerate hydro-lyase (phosphoenolpyruvate-forming) (EC 4.2.1.11), encoded by KDHFCO_01500 or KDHFCO_01505 or KDHFCO_03280.
- H+ + ADP + Phosphoenolpyruvate → Pyruvate + ATP in the cytosol. ATP:pyruvate 2-O-phosphotransferase (EC 2.7.1.40), encoded by KDHFCO_05865.
- H+ + Phosphoenolpyruvate + GDP → Pyruvate + GTP in the cytosol. GTP:pyruvate 2-O-phosphotransferase (EC 2.7.1.40), encoded by KDHFCO_05865.
- H+ + Phosphoenolpyruvate + CDP → Pyruvate + CTP in the cytosol. CTP:pyruvate 2-O-phosphotransferase (EC 2.7.1.40), encoded by KDHFCO_05865.
- H+ + UDP + Phosphoenolpyruvate → Pyruvate + UTP in the cytosol. UTP:pyruvate 2-O-phosphotransferase (EC 2.7.1.40), encoded by KDHFCO_05865.
- H+ + Phosphoenolpyruvate + IDP → Pyruvate + ITP in the cytosol. ITP:pyruvate 2-O-phosphotransferase (EC 2.7.1.40), encoded by KDHFCO_05865.
- H+ + Phosphoenolpyruvate + dADP → Pyruvate + dATP in the cytosol. dATP:pyruvate 2-O-phosphotransferase (EC 2.7.1.40), encoded by KDHFCO_05865.
- H+ + Phosphoenolpyruvate + dGDP → Pyruvate + dGTP in the cytosol. dGTP:pyruvate 2-O-phosphotransferase (EC 2.7.1.40), encoded by KDHFCO_05865.
- H+ + Phosphoenolpyruvate + NDP → Pyruvate + NTP in the cytosol. NTP:pyruvate O2-phosphotransferase (EC 2.7.1.40), encoded by KDHFCO_05865.
- ATP + D-Fructose → H+ + ADP + D-fructose-1-phosphate in the cytosol. ATP:D-fructose 1-phosphotransferase (EC 2.7.1.3), no gene assigned.
- D-fructose-1-phosphate ⇌ Glycerone-phosphate + D-Glyceraldehyde in the cytosol. D-Fructose 1-phosphate D-glyceraldehyde-3-phosphate-lyase (EC 4.1.2.13, 4.1.2.7), encoded by KDHFCO_11230.
- Glyceraldehyde3-phosphate ⇌ Glycerone-phosphate in the cytosol. D-glyceraldehyde-3-phosphate aldose-ketose-isomerase (EC 5.3.1.1), encoded by KDHFCO_07435.
- D-fructose-1,6-bisphosphate ⇌ Glycerone-phosphate + Glyceraldehyde3-phosphate in the cytosol. D-fructose-1,6-bisphosphate D-glyceraldehyde-3-phosphate-lyase (glycerone-phosphate-forming) (EC 4.1.2.13, 4.1.2.7), encoded by KDHFCO_11230.
- Sedoheptulose 1,7-bisphosphate ⇌ Glycerone-phosphate + D-Erythrose4-phosphate in the cytosol. Sedoheptulose 1,7-bisphosphate D-glyceraldehyde-3-phosphate-lyase (EC 4.1.2.13, 4.1.2.7), encoded by KDHFCO_11230.
- 1,6-di-O-phosphonato-beta-D-fructofuranose ⇌ Glycerone-phosphate + Glyceraldehyde3-phosphate in the cytosol. beta-D-fructose-1,6-bisphosphate D-glyceraldehyde-3-phosphate-lyase (glycerone-phosphate-forming) (EC 4.1.2.13, 4.1.2.7), encoded by KDHFCO_11230.
- Phosphate + NAD + Glyceraldehyde3-phosphate ⇌ H+ + NADH + 1,3-Bisphospho-D-glycerate in the cytosol. D-Glyceraldehyde-3-phosphate:NAD+ oxidoreductase(phosphorylating) (EC 1.2.1.12), encoded by KDHFCO_02840 or KDHFCO_13210.
- ATP + 3-Phosphoglycerate ⇌ ADP + 1,3-Bisphospho-D-glycerate in the cytosol. ATP:3-phospho-D-glycerate 1-phosphotransferase (EC 2.7.2.3), encoded by KDHFCO_01325.
- H2O + DPG → Phosphate + 2 H+ + 3-Phosphoglycerate in the cytosol. 2,3-bisphospho-D-glycerate 2-phosphohydrolase (EC 5.4.2.11, 3.1.3.13), encoded by KDHFCO_01880.
- 2-Phospho-D-glycerate ⇌ 3-Phosphoglycerate in the cytosol. 2-Phospho-D-glycerate 2,3-phosphomutase (EC 5.4.2.11, 3.1.3.13), encoded by KDHFCO_01880.
- ATP + Volemulose → ADP + Sedoheptulose 1-phosphate in the cytosol. ATP:sedoheptulose 1-phosphotransferase (EC 2.7.1.3), no gene assigned.
- 3-Phospho-D-erythronate ⇌ H2O + Phosphoenol-4-deoxy-3-tetrulosonate in the cytosol. 3-Phospho-D-erythronate hydro-lyase (EC 4.2.1.11), encoded by KDHFCO_01500 or KDHFCO_01505 or KDHFCO_03280.
- ATP + beta-D-Sedoheptulose → ADP + Sedoheptulose 1-phosphate in the cytosol. ATP:sedoheptulose 1-phosphotransferase (EC 2.7.1.3), no gene assigned.